Cardiolipin Biosynthesis CL(i-12:0/a-25:0/i-13:0/a-25:0)[rac] (SMP0426212)

Organism: Mus musculus
Category: Metabolite Pathway / Metabolic

Description:
Cardiolipin (CL) is an important component of the inner mitochondrial membrane where it constitutes about 20% of the total lipid composition. It is essential for the optimal function of numerous enzymes that are involved in mitochondrial energy metabolism (Wikipedia). Cardiolipin biosynthesis occurs mainly in the mitochondria, but there also exists an alternative synthesis route for CDP-diacylglycerol that takes place in the endoplasmic reticulum. This second route may supplement this pathway. All membrane-localized enzymes are coloured dark green in the image. First, dihydroxyacetone phosphate (or glycerone phosphate) from glycolysis is used by the cytosolic enzyme glycerol-3-phosphate dehydrogenase [NAD(+)] to synthesize sn-glycerol 3-phosphate. Second, the mitochondrial outer membrane enzyme glycerol-3-phosphate acyltransferase esterifies an acyl-group to the sn-1 position of sn-glycerol 3-phosphate to form 1-acyl-sn-glycerol 3-phosphate (lysophosphatidic acid or LPA). Third, the enzyme 1-acyl-sn-glycerol-3-phosphate acyltransferase converts LPA into phosphatidic acid (PA or 1,2-diacyl-sn-glycerol 3-phosphate) by esterifying an acyl-group to the sn-2 position of the glycerol backbone. PA is then transferred to the inner mitochondrial membrane to continue cardiolipin synthesis. Fourth, magnesium-dependent phosphatidate cytidylyltransferase catalyzes the conversion of PA into CDP-diacylglycerol. Fifth, CDP-diacylglycerol--glycerol-3-phosphate 3-phosphatidyltransferase synthesizes phosphatidylglycerophosphate (PGP). Sixth, phosphatidylglycerophosphatase and protein-tyrosine phosphatase dephosphorylates PGP to form phosphatidylglycerol (PG). Last, cardiolipin synthase catalyzes the synthesis of cardiolipin by transferring a phosphatidyl group from a second CDP-diacylglycerol to PG. It requires a divalent metal cation cofactor.

References:
PMID 3027100, PMID 3755721, PMID 3015943, PMID 1721057, PMID 16682971, PMID 16141072